Carotenoid biosynthesis in an organism or community that the file does not name
Subsystem of bin30.mdl (vicru93/Community-scale-metabolic-modelling-in-AD), a genome-scale metabolic model of an organism or community that the file does not name. It holds 3 reactions and 2 genes.
The model file names no subsystems; reactions are grouped by the subsystem or pathway that their identifiers have in BiGG, VMH, KEGG or MetaCyc, so a group may be only a fragment of its pathway.

- 2 Geranylgeranyl diphosphate → PPi + H+ + Prephytoene diphosphate in the cytosol. Geranylgeranyl-diphosphate:geranylgeranyl-diphosphate geranylgeranyltransferase (EC 2.5.1.99, 2.5.1.32), encoded by bin30.fa_assembly.RAST.CDS.479 and bin30.fa_assembly.RAST.CDS.479_mRNA.
- Prephytoene diphosphate → PPi + H+ + 15-cis-Phytoene in the cytosol. prephytoene diphosphate:geranylgeranyl-diphosphate geranylgeranyltransferase (EC 2.5.1.32), encoded by bin30.fa_assembly.RAST.CDS.479 and bin30.fa_assembly.RAST.CDS.479_mRNA.
- Prephytoene diphosphate → PPi + H+ + Phytoene in the cytosol. prephytoene diphosphate:geranylgeranyl-diphosphate geranylgeranyltransferase (EC 2.5.1.32), encoded by bin30.fa_assembly.RAST.CDS.479 and bin30.fa_assembly.RAST.CDS.479_mRNA.